One subsystem of Path2Models BMID000000141959, a genome-scale metabolic model of Hyphomonas neptunium (strain ATCC 15444): 1 reaction and 3 genes.
The model assigns no subsystems; reactions are grouped by the KEGG pathway of their KEGG reaction, so a group may be only a fragment of its pathway. Arrows are two-way because the pipeline did not curate directions.

1. dTDPglucose 4,6-hydro-lyase, EC 4.2.1.46
   H2O + dTDP-4-dehydro-6-deoxy-alpha-D-glucose <=> dTDP-alpha-D-glucose  (intracellular)
   Genes: HNE_0790 or HNE_2698 or MetaCyc_GI69_790_MONOMER
   KEGG R06513

Subsystem: Biosynthesis of vancomycin group antibiotics